One subsystem of KBase model GCF_001558415.1, a genome-scale metabolic model of Vibrio fluvialis: 73 reactions and 79 genes.
The model file names no subsystems; reactions are grouped by the subsystem or pathway that their identifiers have in BiGG, VMH, KEGG or MetaCyc, so a group may be only a fragment of its pathway.

- H+ [extracellular space] + Adenosine [extracellular space] ⇌ H+ [cytosol] + Adenosine [cytosol]. ADNt2r, encoded by AL536_RS17605 and AL536_RS06345.
- H+ [extracellular space] + Fumarate [extracellular space] ⇌ H+ [cytosol] + Fumarate [cytosol]. Transport of dicarboxylates, extracellular (EC 2.A.56.-.-), encoded by AL536_RS04905 and AL536_RS04995 and AL536_RS02210 and AL536_RS15550.
- Succinate [extracellular space] + H+ [extracellular space] ⇌ Succinate [cytosol] + H+ [cytosol]. Transport of succinate, extracellular (EC 2.A.56.-.-), encoded by AL536_RS04905 and AL536_RS04995 and AL536_RS02210 and AL536_RS15550.
- H2O [cytosol] + ATP [cytosol] + L-methionine R-oxide [extracellular space] → ADP [cytosol] + Phosphate [cytosol] + H+ [cytosol] + L-methionine R-oxide [cytosol]. L-methionine R-oxide transport via ABC system, encoded by AL536_RS16550 and AL536_RS16545 and AL536_RS05125.
- H2O [cytosol] + ATP [cytosol] + Pb [cytosol] → ADP [cytosol] + Phosphate [cytosol] + H+ [cytosol] + Pb [extracellular space]. Lead (Pb+2) ABC transporter, encoded by AL536_RS09330 and AL536_RS15960.
- H2O [cytosol] + ATP [cytosol] + L-alanylglycine [extracellular space] → ADP [cytosol] + Phosphate [cytosol] + H+ [cytosol] + L-alanylglycine [cytosol]. oligopeptide-transporting ATPase (EC 3.6.3.23, 3.A.1.5.-), encoded by AL536_RS11750 or (AL536_RS11740 and AL536_RS03225) or AL536_RS11745 or (AL536_RS19935 and AL536_RS04850) or (AL536_RS11550 and AL536_RS05900 and AL536_RS11730).
- H+ [extracellular space] + Deoxyuridine [extracellular space] ⇌ H+ [cytosol] + Deoxyuridine [cytosol]. deoxyuridine transport in via proton symport, encoded by AL536_RS17605 and AL536_RS06345.
- H2O [cytosol] + ATP [cytosol] + ala-L-Thr-L [extracellular space] → ADP [cytosol] + Phosphate [cytosol] + H+ [cytosol] + ala-L-Thr-L [cytosol]. Dipeptide transport via ABC system (ala-thr) (EC 3.A.1.5.-), encoded by AL536_RS11750 or (AL536_RS11740 and AL536_RS03225) or AL536_RS11745 or (AL536_RS19935 and AL536_RS04850) or (AL536_RS11550 and AL536_RS05900 and AL536_RS11730).
- PPi [cytosol] + H+ [cytosol] → PPi [extracellular space] + H+ [extracellular space]. phosphate ABC transporter permease protein, encoded by AL536_RS08065.
- H2O [cytosol] + ATP [cytosol] + ala-L-glu-L [extracellular space] → ADP [cytosol] + Phosphate [cytosol] + H+ [cytosol] + ala-L-glu-L [cytosol]. Dipeptide transport via ABC system (ala-glu) (EC 3.A.1.5.-), encoded by AL536_RS11750 or (AL536_RS11740 and AL536_RS03225) or AL536_RS11745 or (AL536_RS19935 and AL536_RS04850) or (AL536_RS11550 and AL536_RS05900 and AL536_RS11730).
- Phosphoenolpyruvate [cytosol] + Salicin [extracellular space] ⇌ Pyruvate [cytosol] + Salicin-6P [cytosol]. salicin transport via PEP:Pyr PTS, encoded by AL536_RS16365.
- H+ [extracellular space] + Inosine [extracellular space] ⇌ H+ [cytosol] + Inosine [cytosol]. INSt2r, encoded by AL536_RS17605 and AL536_RS06345.
- H+ [extracellular space] + Cytidine [extracellular space] ⇌ H+ [cytosol] + Cytidine [cytosol]. Transport of cytidine, extracellular, encoded by AL536_RS17605 and AL536_RS06345.
- H+ [extracellular space] + Glycerol-3-phosphate [extracellular space] ⇌ H+ [cytosol] + Glycerol-3-phosphate [cytosol]. glycerol-3-phosphate transport in via proton symport, encoded by AL536_RS06610.
- H+ [extracellular space] + Thymidine [extracellular space] ⇌ H+ [cytosol] + Thymidine [cytosol]. Transport of thymidine, extracellular, encoded by AL536_RS17605 and AL536_RS06345.
- H+ [extracellular space] + L-Leucine [extracellular space] ⇌ H+ [cytosol] + L-Leucine [cytosol]. Branched chain amino acid:H+ symporter (Leucine), encoded by AL536_RS03285 and AL536_RS08595.
- H2O [cytosol] + ATP [cytosol] + Cys-Gly [extracellular space] → ADP [cytosol] + Phosphate [cytosol] + H+ [cytosol] + Cys-Gly [cytosol]. oligopeptide-transporting ATPase (EC 3.6.3.23, 3.A.1.5.-), encoded by AL536_RS11750 or (AL536_RS11740 and AL536_RS03225) or AL536_RS11745 or (AL536_RS19935 and AL536_RS04850) or (AL536_RS11550 and AL536_RS05900 and AL536_RS11730).
- NH3 [extracellular space] ⇌ NH3 [cytosol]. Ammonia transport via diffusion, encoded by AL536_RS08310 and AL536_RS13410.
- H2O [cytosol] + ATP [cytosol] + Gly-Met [extracellular space] → ADP [cytosol] + Phosphate [cytosol] + H+ [cytosol] + Gly-Met [cytosol]. oligopeptide-transporting ATPase (EC 3.6.3.23, 3.A.1.5.-), encoded by AL536_RS11750 or (AL536_RS11740 and AL536_RS03225) or AL536_RS11745 or (AL536_RS19935 and AL536_RS04850) or (AL536_RS11550 and AL536_RS05900 and AL536_RS11730).
- 0.5 O2 [cytosol] + 2.5 H+ [cytosol] + Ubiquinol-8 [cytosol] → H2O [cytosol] + 2.5 H+ [extracellular space] + Ubiquinone-8 [cytosol]. cytochrome oxidase bo3 (ubiquinol-8: 2.5 protons), encoded by AL536_RS07485 or AL536_RS07475 or AL536_RS07470 or AL536_RS07480 or (AL536_RS11375 and AL536_RS02165 and AL536_RS15150 and AL536_RS02170 and AL536_RS15145 and AL536_RS11380) or AL536_RS10010 or (AL536_RS17945 and AL536_RS17940) or (AL536_RS14755 and AL536_RS14750).
- H+ [extracellular space] + Deoxyadenosine [extracellular space] ⇌ H+ [cytosol] + Deoxyadenosine [cytosol]. Transport of deoxyadenosine, extracellular, encoded by AL536_RS17605 and AL536_RS06345.
- H+ [extracellular space] + Palmitate [extracellular space] ⇌ H+ [cytosol] + Palmitate [cytosol]. Hexadecanoate transport via proton symport, encoded by AL536_RS15905 and AL536_RS15900.
- H2O [cytosol] + ATP [cytosol] + ala-L-asp-L [extracellular space] → ADP [cytosol] + Phosphate [cytosol] + H+ [cytosol] + ala-L-asp-L [cytosol]. oligopeptide-transporting ATPase (EC 3.6.3.23, 3.A.1.5.-), encoded by AL536_RS11750 or (AL536_RS11740 and AL536_RS03225) or AL536_RS11745 or (AL536_RS19935 and AL536_RS04850) or (AL536_RS11550 and AL536_RS05900 and AL536_RS11730).
- H+ [extracellular space] + Deoxycytidine [extracellular space] ⇌ H+ [cytosol] + Deoxycytidine [cytosol]. Transport of deoxycytidine, extracellular, encoded by AL536_RS17605 and AL536_RS06345.
- H+ [extracellular space] + L-Isoleucine [extracellular space] ⇌ H+ [cytosol] + L-Isoleucine [cytosol]. Branched chain amino acid:H+ symporter (Isoleucine), encoded by AL536_RS03285 and AL536_RS08595.
- H2O [cytosol] + ATP [cytosol] + Gly-Phe [extracellular space] → ADP [cytosol] + Phosphate [cytosol] + H+ [cytosol] + Gly-Phe [cytosol]. Gly-Phe ABC transporters (EC 3.A.1.5.-), encoded by AL536_RS11750 or (AL536_RS11740 and AL536_RS03225) or AL536_RS11745 or (AL536_RS19935 and AL536_RS04850) or (AL536_RS11550 and AL536_RS05900 and AL536_RS11730).
- L-Serine [extracellular space] + H+ [extracellular space] ⇌ L-Serine [cytosol] + H+ [cytosol]. SERt2 (EC 2.A.42.-.-), encoded by AL536_RS12470 and AL536_RS12900.
- H2O [cytosol] + ATP [cytosol] + Gly-Cys [extracellular space] → ADP [cytosol] + Phosphate [cytosol] + H+ [cytosol] + Gly-Cys [cytosol]. Gly-Cys ABC transporters (EC 3.A.1.5.-), encoded by AL536_RS11750 or (AL536_RS11740 and AL536_RS03225) or AL536_RS11745 or (AL536_RS19935 and AL536_RS04850) or (AL536_RS11550 and AL536_RS05900 and AL536_RS11730).
- H+ [extracellular space] + Deoxyguanosine [extracellular space] ⇌ H+ [cytosol] + Deoxyguanosine [cytosol]. deoxyguanosine transport in via proton symport, encoded by AL536_RS17605 and AL536_RS06345.
- H+ [extracellular space] + XAN [extracellular space] ⇌ H+ [cytosol] + XAN [cytosol]. Xanthine ion-coupled transport (EC 2.A.40.-.-), encoded by AL536_RS21405 and AL536_RS03465.
- H2O [cytosol] + ATP [cytosol] + Gly-Gln [extracellular space] → ADP [cytosol] + Phosphate [cytosol] + H+ [cytosol] + Gly-Gln [cytosol]. oligopeptide-transporting ATPase (EC 3.6.3.23, 3.A.1.5.-), encoded by AL536_RS11750 or (AL536_RS11740 and AL536_RS03225) or AL536_RS11745 or (AL536_RS19935 and AL536_RS04850) or (AL536_RS11550 and AL536_RS05900 and AL536_RS11730).
- H+ [extracellular space] + Deoxyinosine [extracellular space] ⇌ H+ [cytosol] + Deoxyinosine [cytosol]. deoxyinosine transport in via proton symport, encoded by AL536_RS17605 and AL536_RS06345.
- H2O [cytosol] + ATP [cytosol] + 2 Citrate [extracellular space] + fe3 [extracellular space] → ADP [cytosol] + Phosphate [cytosol] + H+ [cytosol] + 2 Citrate [cytosol] + fe3 [cytosol]. iron (III) dicitrate transport via ABC system, encoded by AL536_RS06985 or (AL536_RS04985 and AL536_RS06975) or (AL536_RS04980 and AL536_RS06970).
- H2O [cytosol] + ATP [cytosol] + Vitamin B12r [extracellular space] → ADP [cytosol] + Phosphate [cytosol] + H+ [cytosol] + Vitamin B12r [cytosol]. ATP phosphohydrolase (vitamin B12-importing) (EC 3.6.3.33), encoded by AL536_RS14280 and AL536_RS14275 and AL536_RS17760.
- H2O [cytosol] + ATP [cytosol] + Thyminose [extracellular space] → ADP [cytosol] + Phosphate [cytosol] + H+ [cytosol] + Thyminose [cytosol]. monosaccharide-transporting ATPase (EC 3.6.3.17), encoded by AL536_RS06640 and AL536_RS06645 and AL536_RS06650 and AL536_RS06045 and AL536_RS06655.
- Phosphate [cytosol] + H+ [cytosol] → Phosphate [extracellular space] + H+ [extracellular space]. Inorganic phosphate transporter (EC 2.A.20.-.-), encoded by AL536_RS08065.
- Zn2+ [cytosol] + H+ [extracellular space] + K+ [extracellular space] ⇌ Zn2+ [extracellular space] + H+ [cytosol] + K+ [cytosol]. ZN2t4, encoded by AL536_RS06775.
- H2O [cytosol] + ATP [cytosol] + Gly-Tyr [extracellular space] → ADP [cytosol] + Phosphate [cytosol] + H+ [cytosol] + Gly-Tyr [cytosol]. Gly-Try ABC transporters (EC 3.A.1.5.-), encoded by AL536_RS11750 or (AL536_RS11740 and AL536_RS03225) or AL536_RS11745 or (AL536_RS19935 and AL536_RS04850) or (AL536_RS11550 and AL536_RS05900 and AL536_RS11730).
- H+ [cytosol] + Na+ [extracellular space] ⇌ H+ [extracellular space] + Na+ [cytosol]. Proton sodium antiport, encoded by AL536_RS12630 or AL536_RS11980 or AL536_RS11980.
- H+ [extracellular space] + Myristic acid [extracellular space] ⇌ H+ [cytosol] + Myristic acid [cytosol]. Tetradecanoate transport via proton symport, encoded by AL536_RS15905 and AL536_RS15900.
- Co2+ [cytosol] ⇌ Co2+ [extracellular space]. cobalt transport in/out via permease (no H+), encoded by AL536_RS17430.
- H2O [cytosol] + ATP [cytosol] + L-Methionine S-oxide [extracellular space] → ADP [cytosol] + Phosphate [cytosol] + H+ [cytosol] + L-Methionine S-oxide [cytosol]. L-methionine S-oxide transport via ABC system, encoded by AL536_RS16550 and AL536_RS16545 and AL536_RS05125.
- H2O [cytosol] + ATP [cytosol] + Ala-Leu [extracellular space] → ADP [cytosol] + Phosphate [cytosol] + H+ [cytosol] + Ala-Leu [cytosol]. oligopeptide-transporting ATPase (EC 3.6.3.23, 3.A.1.5.-), encoded by AL536_RS11750 or (AL536_RS11740 and AL536_RS03225) or AL536_RS11745 or (AL536_RS19935 and AL536_RS04850) or (AL536_RS11550 and AL536_RS05900 and AL536_RS11730).
- H2O [cytosol] + ATP [cytosol] + Nitrate [extracellular space] → ADP [cytosol] + Phosphate [cytosol] + H+ [cytosol] + Nitrate [cytosol]. nitrate-transporting ATPase (EC 3.6.3.26, 7.3.2.e), encoded by AL536_RS13885.
- H+ [extracellular space] + K+ [extracellular space] + Cd2+ [cytosol] ⇌ H+ [cytosol] + K+ [cytosol] + Cd2+ [extracellular space]. cadminum transport out via antiport, encoded by AL536_RS06775.
- H+ [extracellular space] + Aminoethanol [extracellular space] ⇌ H+ [cytosol] + Aminoethanol [cytosol]. ethanolamine transport in/out via proton symport (EC 2.A.3.5.-), encoded by AL536_RS03095.
- H2O [cytosol] + ATP [cytosol] + gly-asp-L [extracellular space] → ADP [cytosol] + Phosphate [cytosol] + H+ [cytosol] + gly-asp-L [cytosol]. oligopeptide-transporting ATPase (EC 3.6.3.23), encoded by AL536_RS11750 or (AL536_RS11740 and AL536_RS03225) or AL536_RS11745 or (AL536_RS19935 and AL536_RS04850) or (AL536_RS11550 and AL536_RS05900 and AL536_RS11730).
- H2O [cytosol] + ATP [cytosol] + Fe(III)dicitrate [extracellular space] → ADP [cytosol] + Phosphate [cytosol] + H+ [cytosol] + Fe(III)dicitrate [cytosol]. Fe(III)dicitrate-ABC transport (EC 3.6.3.34, 7.2.2.r), encoded by AL536_RS06985 and AL536_RS04985 and AL536_RS06975.
- H+ [extracellular space] + HYXN [extracellular space] ⇌ H+ [cytosol] + HYXN [cytosol]. Hypoxanthine ion-coupled transport, encoded by AL536_RS09045.
- H2O [cytosol] + ATP [cytosol] + gly-pro-L [extracellular space] → ADP [cytosol] + Phosphate [cytosol] + H+ [cytosol] + gly-pro-L [cytosol]. Dipeptide transport via ABC system (gly-pro-L) (EC 3.A.1.5.-), encoded by AL536_RS11750 or (AL536_RS11740 and AL536_RS03225) or AL536_RS11745 or (AL536_RS19935 and AL536_RS04850) or (AL536_RS11550 and AL536_RS05900 and AL536_RS11730).
- Sulfate [extracellular space] + H+ [extracellular space] ⇌ Sulfate [cytosol] + H+ [cytosol]. sulfate transport in via proton symport (EC 2.A.53.-.-), encoded by AL536_RS10430 and AL536_RS07105.
- 0.5 O2 [cytosol] + 6 H+ [cytosol] + 2 Cytochrome c2+ [cytosol] ⇌ H2O [cytosol] + 4 H+ [extracellular space] + 2 Cytochrome c3+ [cytosol]. cytochrome-c oxidase (H+/e- = 2) (EC 1.9.3.1), encoded by AL536_RS00555 and AL536_RS00540 and AL536_RS00545.
- H2O [cytosol] + ATP [cytosol] + D-Ribose [cytosol] → ADP [cytosol] + Phosphate [cytosol] + H+ [cytosol] + D-Ribose [extracellular space]. D-ribose transport out via ABC system (EC 3.A.1.2.-), encoded by AL536_RS06640 and AL536_RS06645 and AL536_RS06650 and AL536_RS06045 and AL536_RS06655.
- H2O [cytosol] + ATP [cytosol] + Gly-Leu [extracellular space] → ADP [cytosol] + Phosphate [cytosol] + H+ [cytosol] + Gly-Leu [cytosol]. Gly-Leu ABC transporters (EC 3.A.1.5.-), encoded by AL536_RS11750 or (AL536_RS11740 and AL536_RS03225) or AL536_RS11745 or (AL536_RS19935 and AL536_RS04850) or (AL536_RS11550 and AL536_RS05900 and AL536_RS11730).
- H+ [extracellular space] + L-Tyrosine [extracellular space] ⇌ H+ [cytosol] + L-Tyrosine [cytosol]. TYRt6 (EC 2.A.3.1.-), encoded by AL536_RS01985.
- O2 [extracellular space] ⇌ O2 [cytosol]. O2 transport via diffusion, no gene assigned.
- H2O [cytosol] + ATP [cytosol] + Vitamin B12 [extracellular space] → ADP [cytosol] + Phosphate [cytosol] + H+ [cytosol] + Vitamin B12 [cytosol]. Vitamin ABC transport, encoded by AL536_RS14280 and AL536_RS14275 and AL536_RS17760.
- H+ [extracellular space] + Choline [extracellular space] ⇌ H+ [cytosol] + Choline [cytosol]. choline transport via proton symport, encoded by AL536_RS12825 and AL536_RS02290 and AL536_RS12510.
- H2O [cytosol] + ATP [cytosol] + gly-glu-L [extracellular space] → ADP [cytosol] + Phosphate [cytosol] + H+ [cytosol] + gly-glu-L [cytosol]. Dipeptide transport via ABC system (gly-glu), encoded by AL536_RS11750 or (AL536_RS11740 and AL536_RS03225) or AL536_RS11745 or (AL536_RS19935 and AL536_RS04850) or (AL536_RS11550 and AL536_RS05900 and AL536_RS11730).
- H+ [extracellular space] + L-Valine [extracellular space] ⇌ H+ [cytosol] + L-Valine [cytosol]. L-valine transport in via proton symport, encoded by AL536_RS03285 and AL536_RS08595.
- H2O [cytosol] + ATP [cytosol] + Ala-Gln [extracellular space] → ADP [cytosol] + Phosphate [cytosol] + H+ [cytosol] + Ala-Gln [cytosol]. oligopeptide-transporting ATPase (EC 3.6.3.23, 3.A.1.5.-), encoded by AL536_RS11750 or (AL536_RS11740 and AL536_RS03225) or AL536_RS11745 or (AL536_RS19935 and AL536_RS04850) or (AL536_RS11550 and AL536_RS05900 and AL536_RS11730).
- H+ [extracellular space] + Uracil [extracellular space] ⇌ H+ [cytosol] + Uracil [cytosol]. Uracil permease (EC 2.A.40.-.-), encoded by AL536_RS09630.
- H2O [cytosol] + ATP [cytosol] + met-L-ala-L [extracellular space] → ADP [cytosol] + Phosphate [cytosol] + H+ [cytosol] + met-L-ala-L [cytosol]. Dipeptide transport via ABC system (met-ala) (EC 3.A.1.5.-), encoded by AL536_RS11750 or (AL536_RS11740 and AL536_RS03225) or AL536_RS11745 or (AL536_RS19935 and AL536_RS04850) or (AL536_RS11550 and AL536_RS05900 and AL536_RS11730).
- H2O [cytosol] + ATP [cytosol] + gly-asn-L [extracellular space] → ADP [cytosol] + Phosphate [cytosol] + H+ [cytosol] + gly-asn-L [cytosol]. Dipeptide transport via ABC system (gly-asn) (EC 3.A.1.5.-), encoded by AL536_RS11750 or (AL536_RS11740 and AL536_RS03225) or AL536_RS11745 or (AL536_RS19935 and AL536_RS04850) or (AL536_RS11550 and AL536_RS05900 and AL536_RS11730).
- H+ [extracellular space] + ocdca [extracellular space] ⇌ H+ [cytosol] + ocdca [cytosol]. Octadecanoate transport via proton symport, encoded by AL536_RS15905 and AL536_RS15900.
- H2O [cytosol] + ATP [cytosol] + Ala-His [extracellular space] → ADP [cytosol] + Phosphate [cytosol] + H+ [cytosol] + Ala-His [cytosol]. oligopeptide-transporting ATPase (EC 3.6.3.23, 3.A.1.5.-), encoded by AL536_RS11750 or (AL536_RS11740 and AL536_RS03225) or AL536_RS11745 or (AL536_RS19935 and AL536_RS04850) or (AL536_RS11550 and AL536_RS05900 and AL536_RS11730).
- CO2 [extracellular space] ⇌ CO2 [cytosol]. CO2 transporter via diffusion, no gene assigned.
- Cl- [extracellular space] → Cl- [cytosol]. chlorideion transport out via diffusion, no gene assigned.
- 4-Hydroxy-benzylalcohol [cytosol] → 4-Hydroxy-benzylalcohol [extracellular space]. transport of 4-hydroxybenzyl alcohol [extraorganism-cytosol](passive), no gene assigned.
- H2O [cytosol] + ATP [cytosol] + Cu2+ [extracellular space] → ADP [cytosol] + Phosphate [cytosol] + Cu2+ [cytosol] + H+ [cytosol]. Copper transport via ABC system, encoded by AL536_RS09330 and AL536_RS15960 and AL536_RS13485.
- H2O [cytosol] + ATP [cytosol] + Cu2+ [cytosol] → ADP [cytosol] + Phosphate [cytosol] + Cu2+ [extracellular space] + H+ [cytosol]. Copper-transporting ATPase (EC 3.6.3.-, 3.6.3.4, 3.A.3.-.-), encoded by AL536_RS09330 and AL536_RS15960 and AL536_RS13485.
- H2O [cytosol] + ATP [cytosol] + Mg [extracellular space] → ADP [cytosol] + Phosphate [cytosol] + H+ [cytosol] + Mg [cytosol]. Mg2+-importing ATPase (EC 3.6.3.2, 7.2.2.m), no gene assigned.
- Mg [cytosol] ⇌ Mg [extracellular space]. magnesium transport in/out via permease (no H+) (EC 1.A.35.-.-), encoded by AL536_RS17430.

Subsystem: Transport